One subsystem of modelSCE_hLF (edkerk/pcSecYeastSpecies), a genome-scale metabolic model of Saccharomyces cerevisiae S288C: 9745 reactions and 290 genes (part 27 of 43).
The model file names no subsystems; reactions are grouped by the subsystem or pathway that their identifiers have in BiGG, VMH, KEGG or MetaCyc, so a group may be only a fragment of its pathway.

- YKL148C_subunit [mitochondrion] => YKL148C_subunit [cytoplasm]. export YKL148C subunit from m, no gene assigned.
- YKL150W_peptide [cytoplasm] => YKL150W_peptide [mitochondrion]. Importing YKL150W into m, no gene assigned.
- YKL150W_subunit [mitochondrion] => YKL150W_subunit [cytoplasm]. export YKL150W subunit from m, no gene assigned.
- H2O [cytoplasm] + YKL165C_translocate_3 [cytoplasm] => YKL165C [endoplasmic reticulum] + YKL165C_sp [endoplasmic reticulum]. YKL165C Signal peptidase, no gene assigned.
- YKL165C_sp [endoplasmic reticulum] => YKL165C_sp [cytoplasm]. YKL165C_export sp to cytosol, no gene assigned.
- YKL165C_GPI_G1 [endoplasmic reticulum] => palmitate [endoplasmic reticulum membrane] + YKL165C_GPI_G2 [endoplasmic reticulum]. YKL165C_GPI_removes the acyl chain from the inositol_Bst1p, no gene assigned.
- 8 Ubiquitin_for_Transfer [cytoplasm] + YKL165C_GPI_G6_M9_misf_G5 [endoplasmic reticulum] => 8 Ubiquitin [cytoplasm] + YKL165C_GPI_G6_M9_misf_G6 [cytoplasm]. YKL165C GPI G6 M9 ERADM sec Sbh1p Sss1p Ssh1p Cdc48p Ubx2p Ufd1p Npl4p complex, no gene assigned.
- YKL165C_GPI_G6_M9_misf_G6 [cytoplasm] => 12 N-acetyl-alpha-D-glucosamine 1-phosphate [cytoplasm] + 42 D-mannose [endoplasmic reticulum] + YKL165C_misfolding [cytoplasm]. YKL165C GPI G6 M9 ERAD sec Dsk2p Rad23p Png1p Uba1p complex, no gene assigned.
- YKL165C_GPI_G6_M8_GPI_G1_COP [endoplasmic reticulum] => YKL165C_GPI_G6_M8_GPI_G2_COP [cytoplasm]. YKL165C_GPI_G6_M8_COPII_GPI_ERGLB_Sec13p_Sec31p_Sec16p_Sed4p_Sec5p_Sec17p COPII formation, no gene assigned.
- H2O [cytoplasm] + GTP [cytoplasm] + YKL165C_GPI_G6_M8_GPI_G2_COP [cytoplasm] => H+ [cytoplasm] + phosphate [cytoplasm] + GDP [cytoplasm] + YKL165C_GPI_G6_M8 [Golgi]. YKL165C_GPI_G6_M8_COPII_GPI_ERGLB_Ypt1p_Uso1p_bug1p_Bet3p_Bet5p_Trs20p_Trs23p_Trs31p_Trs33p COPII fusion, no gene assigned.
- 2 H2O [cytoplasm] + 2 GTP [cytoplasm] + YKL165C_GPI_G6_M8_GNG_G4_mature [Golgi] => 2 H+ [cytoplasm] + 2 phosphate [cytoplasm] + 2 GDP [cytoplasm] + YKL165C_GPI_G6_M8_GNG_G4_mature_COPI_G1 [cytoplasm]. YKL165C GPI G6 M8 GNG G4 mature GLER COPI formation Arf1p Gea1p Gea2p Rer1p Erd2p Cop1p Sec26p Sec27p Sec21p Ret2p Sec28p Ret3p, no gene assigned.
- YKL165C_GPI_G6_M8_GNG_G4_mature_COPI_G1 [cytoplasm] => YKL165C_mature [endoplasmic reticulum]. YKL165C GPI G6 M8 GNG G4 mature GLER COPI uncoating and fission Rer1p Ret2p Cop1p Sec27p Sec21p Bet1p, no gene assigned.
- YKL165C_mature [endoplasmic reticulum] => YKL165C_folding [endoplasmic reticulum membrane]. YKL165C_GPI_G6_M8_GNG_G4_mature_GLER3_final demand, no gene assigned.
- YKL165C_folding [endoplasmic reticulum membrane] => r_0520_fwd_complex [cytoplasm]. r_0520_fwd_complex_formation, no gene assigned.
- YKL165C_folding [endoplasmic reticulum membrane] => r_0520_rvs_complex [cytoplasm]. r_0520_rvs_complex_formation, no gene assigned.
- YKL165C_folding [endoplasmic reticulum membrane] => r_4705_complex [cytoplasm]. r_4705_complex_formation, no gene assigned.
- 15 H2O [cytoplasm] + 15 ATP [cytoplasm] + YKL174C_translocate_3 [cytoplasm] => 15 H+ [cytoplasm] + 15 phosphate [cytoplasm] + 15 ADP [cytoplasm] + YKL174C [endoplasmic reticulum]. YKL174C_Post_translation_PSTA_sec_BIP_NEFS_complex, no gene assigned.
- 8 Ubiquitin_for_Transfer [cytoplasm] + YKL174C_misf_G5 [endoplasmic reticulum] => 8 Ubiquitin [cytoplasm] + YKL174C_misf_G6 [cytoplasm]. YKL174C_Survaliancecplx formation of misfoled protein_Yos9p_Hrd1p_Hrd3p, no gene assigned.
- YKL174C_COP_coated [endoplasmic reticulum] => YKL174C_COP_coated [cytoplasm]. YKL174C_COPII_common_ERGLA_Sec12p_Sar1p_Sec23p_Sec24p_Erv29p COPII formation, no gene assigned.
- H2O [cytoplasm] + GTP [cytoplasm] + YKL174C_COP_coated [cytoplasm] => H+ [cytoplasm] + phosphate [cytoplasm] + GDP [cytoplasm] + YKL174C [Golgi]. YKL174C_COPII_common_ERGLA_Ypt1p_Uso1p_bug1p_Bet3p_Bet5p_Trs20p_Trs23p_Trs31p_Trs33p COPII fusion, no gene assigned.
- YKL174C_mature [Golgi] => YKL174C_folding [Golgi membrane]. YKL174C mature transportFromGolgiToOthercompartment, no gene assigned.
- YKL174C_folding [Golgi membrane] => r_1250_complex [cytoplasm]. r_1250_complex_formation, no gene assigned.
- YKL174C_folding [Golgi membrane] => r_1259_complex [cytoplasm]. r_1259_complex_formation, no gene assigned.
- H2O [cytoplasm] + YKL188C_translocate_3 [cytoplasm] => YKL188C [endoplasmic reticulum] + YKL188C_sp [endoplasmic reticulum]. YKL188C Signal peptidase, no gene assigned.
- YKL188C_sp [endoplasmic reticulum] => YKL188C_sp [cytoplasm]. YKL188C_export sp to cytosol, no gene assigned.
- 8 Ubiquitin_for_Transfer [cytoplasm] + YKL188C_M9_misf_G5 [endoplasmic reticulum] => 8 Ubiquitin [cytoplasm] + YKL188C_M9_misf_G6 [cytoplasm]. YKL188C_M9_Survaliancecplx formation of misfoled protein_Yos9p_Hrd1p_Hrd3p, no gene assigned.
- YKL188C_M9_misf_G6 [cytoplasm] => 24 N-acetyl-alpha-D-glucosamine 1-phosphate [cytoplasm] + 84 D-mannose [endoplasmic reticulum] + YKL188C_misfolding [cytoplasm]. YKL188C M9 ERAD sec Dsk2p Rad23p Png1p Uba1p complex, no gene assigned.
- YKL188C_M8_COP_coated [endoplasmic reticulum] => YKL188C_M8_COP_coated [cytoplasm]. YKL188C_M8_COPII_common_ERGLA_Sec12p_Sar1p_Sec23p_Sec24p_Erv29p COPII formation, no gene assigned.
- H2O [cytoplasm] + GTP [cytoplasm] + YKL188C_M8_COP_coated [cytoplasm] => H+ [cytoplasm] + phosphate [cytoplasm] + GDP [cytoplasm] + YKL188C_M8 [Golgi]. YKL188C_M8_COPII_common_ERGLA_Ypt1p_Uso1p_bug1p_Bet3p_Bet5p_Trs20p_Trs23p_Trs31p_Trs33p COPII fusion, no gene assigned.
- YKL188C_M8_GNG_G4_mature [Golgi] => YKL188C_folding [cytoplasm]. YKL188C M8 GNG G4 mature transportFromGolgiToOthercompartment, no gene assigned.
- YKL192C_peptide [cytoplasm] => YKL192C_peptide [mitochondrion]. Importing YKL192C into m, no gene assigned.
- YKL192C_subunit [mitochondrion] => YKL192C_subunit [cytoplasm]. export YKL192C subunit from m, no gene assigned.
- YKL194C_peptide [cytoplasm] => YKL194C_peptide [mitochondrion]. Importing YKL194C into m, no gene assigned.
- YKL194C_subunit [mitochondrion] => YKL194C_subunit [cytoplasm]. export YKL194C subunit from m, no gene assigned.
- 16 H2O [cytoplasm] + 16 ATP [cytoplasm] + YKL212W_translocate_3 [cytoplasm] => 16 H+ [cytoplasm] + 16 phosphate [cytoplasm] + 16 ADP [cytoplasm] + YKL212W [endoplasmic reticulum]. YKL212W_Post_translation_PSTA_sec_BIP_NEFS_complex, no gene assigned.
- 8 Ubiquitin_for_Transfer [cytoplasm] + YKL212W_misf_G5 [endoplasmic reticulum] => 8 Ubiquitin [cytoplasm] + YKL212W_misf_G6 [cytoplasm]. YKL212W_ERADM_sec_Sbh1p_Sss1p_Ssh1p_Cdc48p_Ubx2p_Ufd1p_Npl4p_complex, no gene assigned.
- YKL212W_COP_coated [endoplasmic reticulum] => YKL212W_COP_coated [cytoplasm]. YKL212W_COPII_common_ERGLA_Sec12p_Sar1p_Sec23p_Sec24p_Erv29p COPII formation, no gene assigned.
- H2O [cytoplasm] + GTP [cytoplasm] + YKL212W_COP_coated [cytoplasm] => H+ [cytoplasm] + phosphate [cytoplasm] + GDP [cytoplasm] + YKL212W [Golgi]. YKL212W_COPII_common_ERGLA_Ypt1p_Uso1p_bug1p_Bet3p_Bet5p_Trs20p_Trs23p_Trs31p_Trs33p COPII fusion, no gene assigned.
- 2 H2O [cytoplasm] + 2 GTP [cytoplasm] + YKL212W_mature [Golgi] => 2 H+ [cytoplasm] + 2 phosphate [cytoplasm] + 2 GDP [cytoplasm] + YKL212W_mature_COPI_G1 [cytoplasm]. YKL212W mature GLER COPI formation Arf1p Gea1p Gea2p Rer1p Erd2p Cop1p Sec26p Sec27p Sec21p Ret2p Sec28p Ret3p, no gene assigned.
- YKL212W_mature_COPI_G1 [cytoplasm] => YKL212W_mature [endoplasmic reticulum]. YKL212W mature GLER COPI uncoating and fission Rer1p Ret2p Cop1p Sec27p Sec21p Bet1p, no gene assigned.
- YKL212W_mature [endoplasmic reticulum] => YKL212W_folding [endoplasmic reticulum membrane]. YKL212W_mature_GLER3_final demand, no gene assigned.
- YKL212W_folding [endoplasmic reticulum membrane] => r_3128_complex [cytoplasm]. r_3128_complex_formation, no gene assigned.
- YKL212W_folding [endoplasmic reticulum membrane] => r_3129_complex [cytoplasm]. r_3129_complex_formation, no gene assigned.
- YKL212W_folding [endoplasmic reticulum membrane] => r_3130_complex [cytoplasm]. r_3130_complex_formation, no gene assigned.
- YKL212W_folding [endoplasmic reticulum membrane] => r_3131_complex [cytoplasm]. r_3131_complex_formation, no gene assigned.
- YKL212W_folding [endoplasmic reticulum membrane] => r_3132_complex [cytoplasm]. r_3132_complex_formation, no gene assigned.
- YKL212W_folding [endoplasmic reticulum membrane] => r_3133_complex [cytoplasm]. r_3133_complex_formation, no gene assigned.
- YKL212W_folding [endoplasmic reticulum membrane] => r_3134_complex [cytoplasm]. r_3134_complex_formation, no gene assigned.
- YKL212W_folding [endoplasmic reticulum membrane] => r_3135_complex [cytoplasm]. r_3135_complex_formation, no gene assigned.
- YKL212W_folding [endoplasmic reticulum membrane] => r_3136_complex [cytoplasm]. r_3136_complex_formation, no gene assigned.
- YKL212W_folding [endoplasmic reticulum membrane] => r_3137_complex [cytoplasm]. r_3137_complex_formation, no gene assigned.
- YKL212W_folding [endoplasmic reticulum membrane] => r_3138_complex [cytoplasm]. r_3138_complex_formation, no gene assigned.
- YKL212W_folding [endoplasmic reticulum membrane] => r_3139_complex [cytoplasm]. r_3139_complex_formation, no gene assigned.
- YKL212W_folding [endoplasmic reticulum membrane] => r_3140_complex [cytoplasm]. r_3140_complex_formation, no gene assigned.
- YKL212W_folding [endoplasmic reticulum membrane] => r_3141_complex [cytoplasm]. r_3141_complex_formation, no gene assigned.
- YKL212W_folding [endoplasmic reticulum membrane] => r_3142_complex [cytoplasm]. r_3142_complex_formation, no gene assigned.
- YKL212W_folding [endoplasmic reticulum membrane] => r_3143_complex [cytoplasm]. r_3143_complex_formation, no gene assigned.
- YKL212W_folding [endoplasmic reticulum membrane] => r_3160_complex [cytoplasm]. r_3160_complex_formation, no gene assigned.
- YKL212W_folding [endoplasmic reticulum membrane] => r_3161_complex [cytoplasm]. r_3161_complex_formation, no gene assigned.
- YKL212W_folding [endoplasmic reticulum membrane] => r_3162_complex [cytoplasm]. r_3162_complex_formation, no gene assigned.
- YKL212W_folding [endoplasmic reticulum membrane] => r_3163_complex [cytoplasm]. r_3163_complex_formation, no gene assigned.
- YKL212W_folding [endoplasmic reticulum membrane] => r_3164_complex [cytoplasm]. r_3164_complex_formation, no gene assigned.
- YKL212W_folding [endoplasmic reticulum membrane] => r_3165_complex [cytoplasm]. r_3165_complex_formation, no gene assigned.
- YKL212W_folding [endoplasmic reticulum membrane] => r_3166_complex [cytoplasm]. r_3166_complex_formation, no gene assigned.
- YKL212W_folding [endoplasmic reticulum membrane] => r_3167_complex [cytoplasm]. r_3167_complex_formation, no gene assigned.
- YKL212W_folding [endoplasmic reticulum membrane] => r_3168_complex [cytoplasm]. r_3168_complex_formation, no gene assigned.
- YKL212W_folding [endoplasmic reticulum membrane] => r_3169_complex [cytoplasm]. r_3169_complex_formation, no gene assigned.
- YKL212W_folding [endoplasmic reticulum membrane] => r_3170_complex [cytoplasm]. r_3170_complex_formation, no gene assigned.
- YKL212W_folding [endoplasmic reticulum membrane] => r_3171_complex [cytoplasm]. r_3171_complex_formation, no gene assigned.
- YKL212W_folding [endoplasmic reticulum membrane] => r_3172_complex [cytoplasm]. r_3172_complex_formation, no gene assigned.
- YKL212W_folding [endoplasmic reticulum membrane] => r_3173_complex [cytoplasm]. r_3173_complex_formation, no gene assigned.
- YKL212W_folding [endoplasmic reticulum membrane] => r_3174_complex [cytoplasm]. r_3174_complex_formation, no gene assigned.
- YKL212W_folding [endoplasmic reticulum membrane] => r_3175_complex [cytoplasm]. r_3175_complex_formation, no gene assigned.
- 15 H2O [cytoplasm] + 15 ATP [cytoplasm] + YKL217W_translocate_3 [cytoplasm] => 15 H+ [cytoplasm] + 15 phosphate [cytoplasm] + 15 ADP [cytoplasm] + YKL217W [endoplasmic reticulum]. YKL217W_Post_translation_PSTA_sec_BIP_NEFS_complex, no gene assigned.
- 8 Ubiquitin_for_Transfer [cytoplasm] + YKL217W_misf_G5 [endoplasmic reticulum] => 8 Ubiquitin [cytoplasm] + YKL217W_misf_G6 [cytoplasm]. YKL217W_Survaliancecplx formation of misfoled protein_Yos9p_Hrd1p_Hrd3p, no gene assigned.
- YKL217W_COP_coated [endoplasmic reticulum] => YKL217W_COP_coated [cytoplasm]. YKL217W_COPII_common_ERGLA_Sec12p_Sar1p_Sec23p_Sec24p_Erv29p COPII formation, no gene assigned.
- H2O [cytoplasm] + GTP [cytoplasm] + YKL217W_COP_coated [cytoplasm] => H+ [cytoplasm] + phosphate [cytoplasm] + GDP [cytoplasm] + YKL217W [Golgi]. YKL217W_COPII_common_ERGLA_Ypt1p_Uso1p_bug1p_Bet3p_Bet5p_Trs20p_Trs23p_Trs31p_Trs33p COPII fusion, no gene assigned.
- H2O [cytoplasm] + GTP [cytoplasm] + YKL217W_mature [Golgi] => H+ [cytoplasm] + phosphate [cytoplasm] + GDP [cytoplasm] + YKL217W_folding [cell envelope]. YKL217W mature LDSV Arf1p Sec3p Sec5p Sec6p Sec8p Sec10p Sec15p Exo70p Exo84p Sec4p Chc1p Clc1p, no gene assigned.
- YKL217W_folding [cell envelope] => r_1136_fwd_complex [cytoplasm]. r_1136_fwd_complex_formation, no gene assigned.
- YKL217W_folding [cell envelope] => r_1136_rvs_complex [cytoplasm]. r_1136_rvs_complex_formation, no gene assigned.
- YKL217W_folding [cell envelope] => r_1206_fwd_complex [cytoplasm]. r_1206_fwd_complex_formation, no gene assigned.
- YKL217W_folding [cell envelope] => r_1206_rvs_complex [cytoplasm]. r_1206_rvs_complex_formation, no gene assigned.
- YKL217W_folding [cell envelope] => r_1207_complex [cytoplasm]. r_1207_complex_formation, no gene assigned.
- YKL217W_folding [cell envelope] => r_1254_fwd_complex [cytoplasm]. r_1254_fwd_complex_formation, no gene assigned.
- YKL217W_folding [cell envelope] => r_1254_rvs_complex [cytoplasm]. r_1254_rvs_complex_formation, no gene assigned.
- H2O [cytoplasm] + YKL220C_translocate_3 [cytoplasm] => YKL220C [endoplasmic reticulum] + YKL220C_sp [endoplasmic reticulum]. YKL220C Signal peptidase, no gene assigned.
- YKL220C_sp [endoplasmic reticulum] => YKL220C_sp [cytoplasm]. YKL220C_export sp to cytosol, no gene assigned.
- 8 Ubiquitin_for_Transfer [cytoplasm] + YKL220C_M9_misf_G5 [endoplasmic reticulum] => 8 Ubiquitin [cytoplasm] + YKL220C_M9_misf_G6 [cytoplasm]. YKL220C_M9_Survaliancecplx formation of misfoled protein_Yos9p_Hrd1p_Hrd3p, no gene assigned.
- YKL220C_M9_misf_G6 [cytoplasm] => 10 N-acetyl-alpha-D-glucosamine 1-phosphate [cytoplasm] + 35 D-mannose [endoplasmic reticulum] + YKL220C_misfolding [cytoplasm]. YKL220C M9 ERAD sec Dsk2p Rad23p Png1p Uba1p complex, no gene assigned.
- YKL220C_M8_COP_coated [endoplasmic reticulum] => YKL220C_M8_COP_coated [cytoplasm]. YKL220C_M8_COPII_common_ERGLA_Sec12p_Sar1p_Sec23p_Sec24p_Erv29p COPII formation, no gene assigned.
- H2O [cytoplasm] + GTP [cytoplasm] + YKL220C_M8_COP_coated [cytoplasm] => H+ [cytoplasm] + phosphate [cytoplasm] + GDP [cytoplasm] + YKL220C_M8 [Golgi]. YKL220C_M8_COPII_common_ERGLA_Ypt1p_Uso1p_bug1p_Bet3p_Bet5p_Trs20p_Trs23p_Trs31p_Trs33p COPII fusion, no gene assigned.
- H2O [cytoplasm] + GTP [cytoplasm] + YKL220C_M8_GNG_G4_mature [Golgi] => H+ [cytoplasm] + phosphate [cytoplasm] + GDP [cytoplasm] + YKL220C_folding [cell envelope]. YKL220C M8 GNG G4 mature LDSV Arf1p Sec3p Sec5p Sec6p Sec8p Sec10p Sec15p Exo70p Exo84p Sec4p Chc1p Clc1p, no gene assigned.
- YKL220C_folding [cell envelope] => r_4275_2_fwd_complex [cytoplasm]. r_4275_2_fwd_complex_formation, no gene assigned.
- YKL220C_folding [cell envelope] => r_4275_2_rvs_complex [cytoplasm]. r_4275_2_rvs_complex_formation, no gene assigned.
- YKR009C_peptide [cytoplasm] => YKR009C_peptide [peroxisome]. Importing YKR009C into p, no gene assigned.
- YKR009C_subunit [peroxisome] => YKR009C_subunit [cytoplasm]. export YKR009C subunit from p, no gene assigned.
- 42 H2O [cytoplasm] + 42 ATP [cytoplasm] + YKR031C_translocate_3 [cytoplasm] => 42 H+ [cytoplasm] + 42 phosphate [cytoplasm] + 42 ADP [cytoplasm] + YKR031C [endoplasmic reticulum]. YKR031C_Post_translation_PSTA_sec_BIP_NEFS_complex, no gene assigned.
- 8 Ubiquitin_for_Transfer [cytoplasm] + YKR031C_misf_G5 [endoplasmic reticulum] => 8 Ubiquitin [cytoplasm] + YKR031C_misf_G6 [cytoplasm]. YKR031C_Survaliancecplx formation of misfoled protein_Yos9p_Hrd1p_Hrd3p, no gene assigned.
- YKR031C_COP_coated [endoplasmic reticulum] => YKR031C_COP_coated [cytoplasm]. YKR031C_COPII_common_ERGLA_Sec12p_Sar1p_Sec23p_Sec24p_Erv29p COPII formation, no gene assigned.
- H2O [cytoplasm] + GTP [cytoplasm] + YKR031C_COP_coated [cytoplasm] => H+ [cytoplasm] + phosphate [cytoplasm] + GDP [cytoplasm] + YKR031C [Golgi]. YKR031C_COPII_common_ERGLA_Ypt1p_Uso1p_bug1p_Bet3p_Bet5p_Trs20p_Trs23p_Trs31p_Trs33p COPII fusion, no gene assigned.
- H2O [cytoplasm] + GTP [cytoplasm] + YKR031C_mature [Golgi] => H+ [cytoplasm] + phosphate [cytoplasm] + GDP [cytoplasm] + YKR031C_folding [cell envelope]. YKR031C mature LDSV Arf1p Sec3p Sec5p Sec6p Sec8p Sec10p Sec15p Exo70p Exo84p Sec4p Chc1p Clc1p, no gene assigned.
- YKR031C_folding [cell envelope] => r_3104_complex [cytoplasm]. r_3104_complex_formation, no gene assigned.
- YKR031C_folding [cell envelope] => r_3105_complex [cytoplasm]. r_3105_complex_formation, no gene assigned.
- YKR031C_folding [cell envelope] => r_3106_complex [cytoplasm]. r_3106_complex_formation, no gene assigned.
- YKR031C_folding [cell envelope] => r_3107_complex [cytoplasm]. r_3107_complex_formation, no gene assigned.
- YKR031C_folding [cell envelope] => r_3108_complex [cytoplasm]. r_3108_complex_formation, no gene assigned.
- YKR031C_folding [cell envelope] => r_3109_complex [cytoplasm]. r_3109_complex_formation, no gene assigned.
- YKR031C_folding [cell envelope] => r_3110_complex [cytoplasm]. r_3110_complex_formation, no gene assigned.
- YKR031C_folding [cell envelope] => r_3111_complex [cytoplasm]. r_3111_complex_formation, no gene assigned.
- 15 H2O [cytoplasm] + 15 ATP [cytoplasm] + YKR039W_translocate_3 [cytoplasm] => 15 H+ [cytoplasm] + 15 phosphate [cytoplasm] + 15 ADP [cytoplasm] + YKR039W [endoplasmic reticulum]. YKR039W_Post_translation_PSTA_sec_BIP_NEFS_complex, no gene assigned.
- 8 Ubiquitin_for_Transfer [cytoplasm] + YKR039W_misf_G5 [endoplasmic reticulum] => 8 Ubiquitin [cytoplasm] + YKR039W_misf_G6 [cytoplasm]. YKR039W_Survaliancecplx formation of misfoled protein_Yos9p_Hrd1p_Hrd3p, no gene assigned.
- YKR039W_COP_coated [endoplasmic reticulum] => YKR039W_COP_coated [cytoplasm]. YKR039W_COPII_common_ERGLA_Sec12p_Sar1p_Sec23p_Sec24p_Erv29p COPII formation, no gene assigned.
- H2O [cytoplasm] + GTP [cytoplasm] + YKR039W_COP_coated [cytoplasm] => H+ [cytoplasm] + phosphate [cytoplasm] + GDP [cytoplasm] + YKR039W [Golgi]. YKR039W_COPII_common_ERGLA_Ypt1p_Uso1p_bug1p_Bet3p_Bet5p_Trs20p_Trs23p_Trs31p_Trs33p COPII fusion, no gene assigned.
- H2O [cytoplasm] + GTP [cytoplasm] + YKR039W_mature [Golgi] => H+ [cytoplasm] + phosphate [cytoplasm] + GDP [cytoplasm] + YKR039W_folding [cell envelope]. YKR039W mature LDSV Arf1p Sec3p Sec5p Sec6p Sec8p Sec10p Sec15p Exo70p Exo84p Sec4p Chc1p Clc1p, no gene assigned.
- YKR039W_folding [cell envelope] => r_1173_2_fwd_complex [cytoplasm]. r_1173_2_fwd_complex_formation, no gene assigned.
- YKR039W_folding [cell envelope] => r_1173_2_rvs_complex [cytoplasm]. r_1173_2_rvs_complex_formation, no gene assigned.
- YKR039W_folding [cell envelope] => r_1183_4_fwd_complex [cytoplasm]. r_1183_4_fwd_complex_formation, no gene assigned.
- YKR039W_folding [cell envelope] => r_1183_4_rvs_complex [cytoplasm]. r_1183_4_rvs_complex_formation, no gene assigned.
- YKR039W_folding [cell envelope] => r_1184_2_fwd_complex [cytoplasm]. r_1184_2_fwd_complex_formation, no gene assigned.
- YKR039W_folding [cell envelope] => r_1184_2_rvs_complex [cytoplasm]. r_1184_2_rvs_complex_formation, no gene assigned.
- YKR039W_folding [cell envelope] => r_1186_3_fwd_complex [cytoplasm]. r_1186_3_fwd_complex_formation, no gene assigned.
- YKR039W_folding [cell envelope] => r_1186_3_rvs_complex [cytoplasm]. r_1186_3_rvs_complex_formation, no gene assigned.
- YKR039W_folding [cell envelope] => r_1190_2_fwd_complex [cytoplasm]. r_1190_2_fwd_complex_formation, no gene assigned.
- YKR039W_folding [cell envelope] => r_1190_2_rvs_complex [cytoplasm]. r_1190_2_rvs_complex_formation, no gene assigned.
- YKR039W_folding [cell envelope] => r_1192_6_fwd_complex [cytoplasm]. r_1192_6_fwd_complex_formation, no gene assigned.
- YKR039W_folding [cell envelope] => r_1192_6_rvs_complex [cytoplasm]. r_1192_6_rvs_complex_formation, no gene assigned.
- YKR039W_folding [cell envelope] => r_1196_3_fwd_complex [cytoplasm]. r_1196_3_fwd_complex_formation, no gene assigned.
- YKR039W_folding [cell envelope] => r_1196_3_rvs_complex [cytoplasm]. r_1196_3_rvs_complex_formation, no gene assigned.
- YKR039W_folding [cell envelope] => r_1199_3_fwd_complex [cytoplasm]. r_1199_3_fwd_complex_formation, no gene assigned.
- YKR039W_folding [cell envelope] => r_1199_3_rvs_complex [cytoplasm]. r_1199_3_rvs_complex_formation, no gene assigned.
- YKR039W_folding [cell envelope] => r_1201_3_fwd_complex [cytoplasm]. r_1201_3_fwd_complex_formation, no gene assigned.
- YKR039W_folding [cell envelope] => r_1201_3_rvs_complex [cytoplasm]. r_1201_3_rvs_complex_formation, no gene assigned.
- YKR039W_folding [cell envelope] => r_1205_5_fwd_complex [cytoplasm]. r_1205_5_fwd_complex_formation, no gene assigned.
- YKR039W_folding [cell envelope] => r_1205_5_rvs_complex [cytoplasm]. r_1205_5_rvs_complex_formation, no gene assigned.
- YKR039W_folding [cell envelope] => r_1211_6_fwd_complex [cytoplasm]. r_1211_6_fwd_complex_formation, no gene assigned.
- YKR039W_folding [cell envelope] => r_1211_6_rvs_complex [cytoplasm]. r_1211_6_rvs_complex_formation, no gene assigned.
- YKR039W_folding [cell envelope] => r_1213_1_fwd_complex [cytoplasm]. r_1213_1_fwd_complex_formation, no gene assigned.
- YKR039W_folding [cell envelope] => r_1213_1_rvs_complex [cytoplasm]. r_1213_1_rvs_complex_formation, no gene assigned.
- YKR039W_folding [cell envelope] => r_1214_7_fwd_complex [cytoplasm]. r_1214_7_fwd_complex_formation, no gene assigned.
- YKR039W_folding [cell envelope] => r_1214_7_rvs_complex [cytoplasm]. r_1214_7_rvs_complex_formation, no gene assigned.
- YKR039W_folding [cell envelope] => r_1215_4_fwd_complex [cytoplasm]. r_1215_4_fwd_complex_formation, no gene assigned.
- YKR039W_folding [cell envelope] => r_1215_4_rvs_complex [cytoplasm]. r_1215_4_rvs_complex_formation, no gene assigned.
- YKR039W_folding [cell envelope] => r_1216_1_fwd_complex [cytoplasm]. r_1216_1_fwd_complex_formation, no gene assigned.
- YKR039W_folding [cell envelope] => r_1216_1_rvs_complex [cytoplasm]. r_1216_1_rvs_complex_formation, no gene assigned.
- YKR039W_folding [cell envelope] => r_1217_4_fwd_complex [cytoplasm]. r_1217_4_fwd_complex_formation, no gene assigned.
- YKR039W_folding [cell envelope] => r_1217_4_rvs_complex [cytoplasm]. r_1217_4_rvs_complex_formation, no gene assigned.
- YKR039W_folding [cell envelope] => r_1218_5_fwd_complex [cytoplasm]. r_1218_5_fwd_complex_formation, no gene assigned.
- YKR039W_folding [cell envelope] => r_1218_5_rvs_complex [cytoplasm]. r_1218_5_rvs_complex_formation, no gene assigned.
- YKR039W_folding [cell envelope] => r_1219_4_fwd_complex [cytoplasm]. r_1219_4_fwd_complex_formation, no gene assigned.
- YKR039W_folding [cell envelope] => r_1219_4_rvs_complex [cytoplasm]. r_1219_4_rvs_complex_formation, no gene assigned.
- YKR039W_folding [cell envelope] => r_1223_5_fwd_complex [cytoplasm]. r_1223_5_fwd_complex_formation, no gene assigned.
- YKR039W_folding [cell envelope] => r_1223_5_rvs_complex [cytoplasm]. r_1223_5_rvs_complex_formation, no gene assigned.
- YKR039W_folding [cell envelope] => r_1224_5_fwd_complex [cytoplasm]. r_1224_5_fwd_complex_formation, no gene assigned.
- YKR039W_folding [cell envelope] => r_1224_5_rvs_complex [cytoplasm]. r_1224_5_rvs_complex_formation, no gene assigned.
- YKR039W_folding [cell envelope] => r_1238_2_fwd_complex [cytoplasm]. r_1238_2_fwd_complex_formation, no gene assigned.
- YKR039W_folding [cell envelope] => r_1238_2_rvs_complex [cytoplasm]. r_1238_2_rvs_complex_formation, no gene assigned.
- YKR039W_folding [cell envelope] => r_1260_3_fwd_complex [cytoplasm]. r_1260_3_fwd_complex_formation, no gene assigned.
- YKR039W_folding [cell envelope] => r_1260_3_rvs_complex [cytoplasm]. r_1260_3_rvs_complex_formation, no gene assigned.
- YKR039W_folding [cell envelope] => r_1907_fwd_complex [cytoplasm]. r_1907_fwd_complex_formation, no gene assigned.
- YKR039W_folding [cell envelope] => r_1907_rvs_complex [cytoplasm]. r_1907_rvs_complex_formation, no gene assigned.
- YKR039W_folding [cell envelope] => r_3545_fwd_complex [cytoplasm]. r_3545_fwd_complex_formation, no gene assigned.
- YKR039W_folding [cell envelope] => r_3545_rvs_complex [cytoplasm]. r_3545_rvs_complex_formation, no gene assigned.
- YKR039W_folding [cell envelope] => r_4469_fwd_complex [cytoplasm]. r_4469_fwd_complex_formation, no gene assigned.
- YKR039W_folding [cell envelope] => r_4469_rvs_complex [cytoplasm]. r_4469_rvs_complex_formation, no gene assigned.
- YKR043C_peptide [cytoplasm] => YKR043C_peptide [nucleus]. Importing YKR043C into n, no gene assigned.
- YKR043C_subunit [nucleus] => YKR043C_subunit [cytoplasm]. export YKR043C subunit from n, no gene assigned.
- YKR052C_peptide [cytoplasm] => YKR052C_peptide [mitochondrion]. Importing YKR052C into m, no gene assigned.
- YKR052C_subunit [mitochondrion] => YKR052C_subunit [cytoplasm]. export YKR052C subunit from m, no gene assigned.
- 10 H2O [cytoplasm] + 10 ATP [cytoplasm] + YKR053C_translocate_3 [cytoplasm] => 10 H+ [cytoplasm] + 10 phosphate [cytoplasm] + 10 ADP [cytoplasm] + YKR053C [endoplasmic reticulum]. YKR053C_Post_translation_PSTA_sec_BIP_NEFS_complex, no gene assigned.
- 8 Ubiquitin_for_Transfer [cytoplasm] + YKR053C_M9_misf_G5 [endoplasmic reticulum] => 8 Ubiquitin [cytoplasm] + YKR053C_M9_misf_G6 [cytoplasm]. YKR053C M9 ERADM sec Sbh1p Sss1p Ssh1p Cdc48p Ubx2p Ufd1p Npl4p complex, no gene assigned.
- YKR053C_M9_misf_G6 [cytoplasm] => 2 N-acetyl-alpha-D-glucosamine 1-phosphate [cytoplasm] + 7 D-mannose [endoplasmic reticulum] + YKR053C_misfolding [cytoplasm]. YKR053C M9 ERAD sec Dsk2p Rad23p Png1p Uba1p complex, no gene assigned.
- YKR053C_M8_COP_coated [endoplasmic reticulum] => YKR053C_M8_COP_coated [cytoplasm]. YKR053C_M8_COPII_common_ERGLA_Sec12p_Sar1p_Sec23p_Sec24p_Erv29p COPII formation, no gene assigned.
- H2O [cytoplasm] + GTP [cytoplasm] + YKR053C_M8_COP_coated [cytoplasm] => H+ [cytoplasm] + phosphate [cytoplasm] + GDP [cytoplasm] + YKR053C_M8 [Golgi]. YKR053C_M8_COPII_common_ERGLA_Ypt1p_Uso1p_bug1p_Bet3p_Bet5p_Trs20p_Trs23p_Trs31p_Trs33p COPII fusion, no gene assigned.
- 2 H2O [cytoplasm] + 2 GTP [cytoplasm] + YKR053C_M8_GNG_G4_mature [Golgi] => 2 H+ [cytoplasm] + 2 phosphate [cytoplasm] + 2 GDP [cytoplasm] + YKR053C_M8_GNG_G4_mature_COPI_G1 [cytoplasm]. YKR053C M8 GNG G4 mature GLER COPI formation Arf1p Gea1p Gea2p Rer1p Erd2p Cop1p Sec26p Sec27p Sec21p Ret2p Sec28p Ret3p, no gene assigned.
- YKR053C_M8_GNG_G4_mature_COPI_G1 [cytoplasm] => YKR053C_mature [endoplasmic reticulum]. YKR053C M8 GNG G4 mature GLER COPI uncoating and fission Rer1p Ret2p Cop1p Sec27p Sec21p Bet1p, no gene assigned.
- YKR053C_mature [endoplasmic reticulum] => YKR053C_folding [endoplasmic reticulum membrane]. YKR053C_M8_GNG_G4_mature_GLER3_final demand, no gene assigned.
- YKR053C_folding [endoplasmic reticulum membrane] => r_1004_2_complex [cytoplasm]. r_1004_2_complex_formation, no gene assigned.
- YKR053C_folding [endoplasmic reticulum membrane] => r_1005_2_complex [cytoplasm]. r_1005_2_complex_formation, no gene assigned.
- H2O [cytoplasm] + YKR058W_translocate_3 [cytoplasm] => YKR058W [endoplasmic reticulum] + YKR058W_sp [endoplasmic reticulum]. YKR058W Signal peptidase, no gene assigned.
- YKR058W_sp [endoplasmic reticulum] => YKR058W_sp [cytoplasm]. YKR058W_export sp to cytosol, no gene assigned.
- 8 Ubiquitin_for_Transfer [cytoplasm] + YKR058W_OG_M1_misf_G5 [endoplasmic reticulum] => 8 Ubiquitin [cytoplasm] + YKR058W_OG_M1_misf_G6 [cytoplasm]. YKR058W_OG_M1_Survaliancecplx formation of misfoled protein_Yos9p_Hrd1p_Hrd3p, no gene assigned.
- YKR058W_OG_M1_misf_G6 [cytoplasm] => 2 D-mannose [endoplasmic reticulum] + YKR058W_misfolding [cytoplasm]. YKR058W OG M1 ERAD sec Dsk2p Rad23p Png1p Uba1p complex, no gene assigned.
- YKR058W_OG_M1_COP_coated [endoplasmic reticulum] => YKR058W_OG_M1_COP_coated [cytoplasm]. YKR058W_OG_M1_COPII_common_ERGLA_Sec12p_Sar1p_Sec23p_Sec24p_Erv29p COPII formation, no gene assigned.
- H2O [cytoplasm] + GTP [cytoplasm] + YKR058W_OG_M1_COP_coated [cytoplasm] => H+ [cytoplasm] + phosphate [cytoplasm] + GDP [cytoplasm] + YKR058W_OG_M1 [Golgi]. YKR058W_OG_M1_COPII_common_ERGLA_Ypt1p_Uso1p_bug1p_Bet3p_Bet5p_Trs20p_Trs23p_Trs31p_Trs33p COPII fusion, no gene assigned.
- YKR058W_OG_M1_GOG_G2_mature [Golgi] => YKR058W_folding [cytoplasm]. YKR058W OG M1 GOG G2 mature transportFromGolgiToOthercompartment, no gene assigned.
- YKR058W_folding [cytoplasm] + 4 YLR258W_folding [nucleus] => r_0510_4_complex [cytoplasm]. r_0510_4_complex_formation, no gene assigned.
- H2O [cytoplasm] + YKR061W_translocate_3 [cytoplasm] => YKR061W [endoplasmic reticulum] + YKR061W_sp [endoplasmic reticulum]. YKR061W Signal peptidase, no gene assigned.
- YKR061W_sp [endoplasmic reticulum] => YKR061W_sp [cytoplasm]. YKR061W_export sp to cytosol, no gene assigned.
- 8 Ubiquitin_for_Transfer [cytoplasm] + YKR061W_M9_misf_G5 [endoplasmic reticulum] => 8 Ubiquitin [cytoplasm] + YKR061W_M9_misf_G6 [cytoplasm]. YKR061W_M9_Survaliancecplx formation of misfoled protein_Yos9p_Hrd1p_Hrd3p, no gene assigned.
- YKR061W_M9_misf_G6 [cytoplasm] => 8 N-acetyl-alpha-D-glucosamine 1-phosphate [cytoplasm] + 28 D-mannose [endoplasmic reticulum] + YKR061W_misfolding [cytoplasm]. YKR061W M9 ERAD sec Dsk2p Rad23p Png1p Uba1p complex, no gene assigned.
- YKR061W_M8_COP_coated [endoplasmic reticulum] => YKR061W_M8_COP_coated [cytoplasm]. YKR061W_M8_COPII_common_ERGLA_Sec12p_Sar1p_Sec23p_Sec24p_Erv29p COPII formation, no gene assigned.
- H2O [cytoplasm] + GTP [cytoplasm] + YKR061W_M8_COP_coated [cytoplasm] => H+ [cytoplasm] + phosphate [cytoplasm] + GDP [cytoplasm] + YKR061W_M8 [Golgi]. YKR061W_M8_COPII_common_ERGLA_Ypt1p_Uso1p_bug1p_Bet3p_Bet5p_Trs20p_Trs23p_Trs31p_Trs33p COPII fusion, no gene assigned.
- YKR061W_M8_GNG_G4_mature [Golgi] => YKR061W_folding [Golgi membrane]. YKR061W M8 GNG G4 mature transportFromGolgiToOthercompartment, no gene assigned.
- YKR061W_folding [Golgi membrane] => r_0192_5_complex [cytoplasm]. r_0192_5_complex_formation, no gene assigned.
- YKR066C_peptide [cytoplasm] => YKR066C_peptide [mitochondrion]. Importing YKR066C into m, no gene assigned.
- YKR066C_subunit [mitochondrion] => YKR066C_subunit [cytoplasm]. export YKR066C subunit from m, no gene assigned.
- YKR072C_peptide [cytoplasm] => YKR072C_peptide [nucleus]. Importing YKR072C into n, no gene assigned.
- YKR072C_subunit [nucleus] => YKR072C_subunit [cytoplasm]. export YKR072C subunit from n, no gene assigned.
- 15 H2O [cytoplasm] + 15 ATP [cytoplasm] + YKR093W_translocate_3 [cytoplasm] => 15 H+ [cytoplasm] + 15 phosphate [cytoplasm] + 15 ADP [cytoplasm] + YKR093W [endoplasmic reticulum]. YKR093W_Post_translation_PSTA_sec_BIP_NEFS_complex, no gene assigned.
- 8 Ubiquitin_for_Transfer [cytoplasm] + YKR093W_misf_G5 [endoplasmic reticulum] => 8 Ubiquitin [cytoplasm] + YKR093W_misf_G6 [cytoplasm]. YKR093W_Survaliancecplx formation of misfoled protein_Yos9p_Hrd1p_Hrd3p, no gene assigned.
- YKR093W_COP_coated [endoplasmic reticulum] => YKR093W_COP_coated [cytoplasm]. YKR093W_COPII_common_ERGLA_Sec12p_Sar1p_Sec23p_Sec24p_Erv29p COPII formation, no gene assigned.
- H2O [cytoplasm] + GTP [cytoplasm] + YKR093W_COP_coated [cytoplasm] => H+ [cytoplasm] + phosphate [cytoplasm] + GDP [cytoplasm] + YKR093W [Golgi]. YKR093W_COPII_common_ERGLA_Ypt1p_Uso1p_bug1p_Bet3p_Bet5p_Trs20p_Trs23p_Trs31p_Trs33p COPII fusion, no gene assigned.
- H2O [cytoplasm] + GTP [cytoplasm] + YKR093W_mature [Golgi] => H+ [cytoplasm] + phosphate [cytoplasm] + GDP [cytoplasm] + YKR093W_folding [cell envelope]. YKR093W mature LDSV Arf1p Sec3p Sec5p Sec6p Sec8p Sec10p Sec15p Exo70p Exo84p Sec4p Chc1p Clc1p, no gene assigned.
- YKR093W_folding [cell envelope] => r_4361_2_fwd_complex [cytoplasm]. r_4361_2_fwd_complex_formation, no gene assigned.
- YKR093W_folding [cell envelope] => r_4361_2_rvs_complex [cytoplasm]. r_4361_2_rvs_complex_formation, no gene assigned.
- YKR093W_folding [cell envelope] => r_4387_2_fwd_complex [cytoplasm]. r_4387_2_fwd_complex_formation, no gene assigned.
- YKR093W_folding [cell envelope] => r_4387_2_rvs_complex [cytoplasm]. r_4387_2_rvs_complex_formation, no gene assigned.
- YKR093W_folding [cell envelope] => r_4398_2_fwd_complex [cytoplasm]. r_4398_2_fwd_complex_formation, no gene assigned.
- YKR093W_folding [cell envelope] => r_4398_2_rvs_complex [cytoplasm]. r_4398_2_rvs_complex_formation, no gene assigned.
- YKR093W_folding [cell envelope] => r_4402_2_fwd_complex [cytoplasm]. r_4402_2_fwd_complex_formation, no gene assigned.
- YKR093W_folding [cell envelope] => r_4402_2_rvs_complex [cytoplasm]. r_4402_2_rvs_complex_formation, no gene assigned.
- YKR093W_folding [cell envelope] => r_4404_2_fwd_complex [cytoplasm]. r_4404_2_fwd_complex_formation, no gene assigned.
- YKR093W_folding [cell envelope] => r_4404_2_rvs_complex [cytoplasm]. r_4404_2_rvs_complex_formation, no gene assigned.
- YKR093W_folding [cell envelope] => r_4408_2_fwd_complex [cytoplasm]. r_4408_2_fwd_complex_formation, no gene assigned.
- YKR093W_folding [cell envelope] => r_4408_2_rvs_complex [cytoplasm]. r_4408_2_rvs_complex_formation, no gene assigned.
- YKR093W_folding [cell envelope] => r_4424_2_fwd_complex [cytoplasm]. r_4424_2_fwd_complex_formation, no gene assigned.
- YKR093W_folding [cell envelope] => r_4424_2_rvs_complex [cytoplasm]. r_4424_2_rvs_complex_formation, no gene assigned.
- YKR093W_folding [cell envelope] => r_4429_2_fwd_complex [cytoplasm]. r_4429_2_fwd_complex_formation, no gene assigned.
- YKR093W_folding [cell envelope] => r_4429_2_rvs_complex [cytoplasm]. r_4429_2_rvs_complex_formation, no gene assigned.
- YKR093W_folding [cell envelope] => r_4437_2_fwd_complex [cytoplasm]. r_4437_2_fwd_complex_formation, no gene assigned.
- YKR093W_folding [cell envelope] => r_4437_2_rvs_complex [cytoplasm]. r_4437_2_rvs_complex_formation, no gene assigned.
- YKR093W_folding [cell envelope] => r_4448_2_fwd_complex [cytoplasm]. r_4448_2_fwd_complex_formation, no gene assigned.
- YKR093W_folding [cell envelope] => r_4448_2_rvs_complex [cytoplasm]. r_4448_2_rvs_complex_formation, no gene assigned.
- YKR093W_folding [cell envelope] => r_4471_2_fwd_complex [cytoplasm]. r_4471_2_fwd_complex_formation, no gene assigned.
- YKR093W_folding [cell envelope] => r_4471_2_rvs_complex [cytoplasm]. r_4471_2_rvs_complex_formation, no gene assigned.
- YKR093W_folding [cell envelope] => r_4473_2_fwd_complex [cytoplasm]. r_4473_2_fwd_complex_formation, no gene assigned.
- YKR093W_folding [cell envelope] => r_4473_2_rvs_complex [cytoplasm]. r_4473_2_rvs_complex_formation, no gene assigned.
- YLL001W_peptide [cytoplasm] => YLL001W_peptide [mitochondrion]. Importing YLL001W into m, no gene assigned.
- YLL001W_subunit [mitochondrion] => YLL001W_subunit [cytoplasm]. export YLL001W subunit from m, no gene assigned.
- YLL012W_peptide [cytoplasm] => YLL012W_peptide [lipid particle]. Importing YLL012W into lp, no gene assigned.
- YLL012W_subunit [lipid particle] => YLL012W_subunit [cytoplasm]. export YLL012W subunit from lp, no gene assigned.
- 39 H2O [cytoplasm] + 39 ATP [cytoplasm] + YLL015W_translocate_3 [cytoplasm] => 39 H+ [cytoplasm] + 39 phosphate [cytoplasm] + 39 ADP [cytoplasm] + YLL015W [endoplasmic reticulum]. YLL015W_Post_translation_PSTA_sec_BIP_NEFS_complex, no gene assigned.
- 8 Ubiquitin_for_Transfer [cytoplasm] + YLL015W_M9_misf_G5 [endoplasmic reticulum] => 8 Ubiquitin [cytoplasm] + YLL015W_M9_misf_G6 [cytoplasm]. YLL015W_M9_Survaliancecplx formation of misfoled protein_Yos9p_Hrd1p_Hrd3p, no gene assigned.
- YLL015W_M9_misf_G6 [cytoplasm] => 2 N-acetyl-alpha-D-glucosamine 1-phosphate [cytoplasm] + 7 D-mannose [endoplasmic reticulum] + YLL015W_misfolding [cytoplasm]. YLL015W M9 ERAD sec Dsk2p Rad23p Png1p Uba1p complex, no gene assigned.
- YLL015W_M8_COP_coated [endoplasmic reticulum] => YLL015W_M8_COP_coated [cytoplasm]. YLL015W_M8_COPII_common_ERGLA_Sec12p_Sar1p_Sec23p_Sec24p_Erv29p COPII formation, no gene assigned.
- H2O [cytoplasm] + GTP [cytoplasm] + YLL015W_M8_COP_coated [cytoplasm] => H+ [cytoplasm] + phosphate [cytoplasm] + GDP [cytoplasm] + YLL015W_M8 [Golgi]. YLL015W_M8_COPII_common_ERGLA_Ypt1p_Uso1p_bug1p_Bet3p_Bet5p_Trs20p_Trs23p_Trs31p_Trs33p COPII fusion, no gene assigned.
- 4 H2O [cytoplasm] + 4 GTP [cytoplasm] + YLL015W_M8_GNG_G4_mature [Golgi] => 4 H+ [cytoplasm] + 4 phosphate [cytoplasm] + 4 GDP [cytoplasm] + YLL015W_folding [vacuolar membrane]. YLL015W_M8_GNG_G4_mature_Direct vacuol transit pathway_Apl6p_Aps3p_Apm3p_Apl5p_Vam3p_Clc1p_Chc1p_Arf1p_Swa2p_Vps1p, no gene assigned.
- YLL015W_folding [vacuolar membrane] => r_1168_2_fwd_complex [cytoplasm]. r_1168_2_fwd_complex_formation, no gene assigned.
- YLL015W_folding [vacuolar membrane] => r_1168_2_rvs_complex [cytoplasm]. r_1168_2_rvs_complex_formation, no gene assigned.
- 15 H2O [cytoplasm] + 15 ATP [cytoplasm] + YLL028W_translocate_3 [cytoplasm] => 15 H+ [cytoplasm] + 15 phosphate [cytoplasm] + 15 ADP [cytoplasm] + YLL028W [endoplasmic reticulum]. YLL028W_Post_translation_PSTA_sec_BIP_NEFS_complex, no gene assigned.
- 8 Ubiquitin_for_Transfer [cytoplasm] + YLL028W_misf_G5 [endoplasmic reticulum] => 8 Ubiquitin [cytoplasm] + YLL028W_misf_G6 [cytoplasm]. YLL028W_Survaliancecplx formation of misfoled protein_Yos9p_Hrd1p_Hrd3p, no gene assigned.
- YLL028W_COP_coated [endoplasmic reticulum] => YLL028W_COP_coated [cytoplasm]. YLL028W_COPII_common_ERGLA_Sec12p_Sar1p_Sec23p_Sec24p_Erv29p COPII formation, no gene assigned.

Subsystem: Transport